Glyoxylate and dicarboxylate metabolism in Limosilactobacillus reuteri subsp. reuteri JCM 1112 = DSM 20016
Subsystem of Lactobacillus reuteri JCM 1112 (Tjmoutinho/Lactobacillus), a genome-scale metabolic model of Limosilactobacillus reuteri subsp. reuteri JCM 1112 = DSM 20016. It holds 3 reactions and 3 genes.
The model file names no subsystems; reactions are grouped by the subsystem or pathway that their identifiers have in BiGG, VMH, KEGG or MetaCyc, so a group may be only a fragment of its pathway.

- ATP + CoA + Oxalate <=> PPi + AMP + Oxalyl-CoA in the cytosol. Oxalate:CoA ligase (AMP-forming) (EC 6.2.1.8), encoded by 557433_._4_._peg_._1778.
- NAD + Glycine + Tetrahydrofolate <=> NADH + CO2 + NH3 + 5-10-Methylenetetrahydrofolate in the cytosol. glycine synthase (EC 1.4.4.2, 1.8.1.4, 2.1.2.10), encoded by 557433_._4_._peg_._146.
- H+ + Hydroxypyruvate <=> CO2 + Glycolaldehyde in the cytosol. hydroxypyruvate carboxy-lyase (glycolaldehyde-forming) (EC 4.1.1.40), encoded by 557433_._4_._peg_._1974.